Tryptophan metabolism in Escherichia coli H252
Subsystem of AGORA2 Escherichia coli H252, a genome-scale metabolic model of Escherichia coli H252, version 2.01. It holds 18 reactions and 28 genes.

reaction | equation | compartment | EC | gene rule | PMID
5-Hydroxy-L-Tryptophan Decarboxy-Lyase | 5-hydroxy-L-tryptophan + proton -> Carbon dioxide + Serotonin | cytosol | 4.1.1.28 | WP_001005584.1 or ERKG_RS03720 | -
5-Hydroxykynurenamine Decarboxy-Lyase | 5-hydroxykynurenine + proton -> 5-Hydroxykynurenamine + Carbon dioxide | cytosol | 4.1.1.28 | ERKG_RS03720 or WP_001005584.1 | -
Acetyl Coenzyme A C-Acetyltransferase | 2 Acetyl-CoA <-> Acetoacetyl-CoA + Coenzyme A | cytosol | 2.3.1.9 | (ERKG_RS15415 or WP_000531977.1 or WP_000438747.1 or ERKG_RS03615) or (ERKG_RS03615 or WP_000786536.1 or WP_000656017.1 or ERKG_RS15970 or ERKG_RS12980 or ERKG_RS15415) | -
anthranilate synthase | chorismate + L-glutamine -> anthranilate + L-glutamate + proton + Pyruvate | cytosol | 4.1.3.27 | 656388.3.4768_1.peg or 656388.3.4769_2_5.peg | -
anthranilate phosphoribosyltransferase | anthranilate + 5-Phospho-alpha-D-ribose 1-diphosphate -> Diphosphate + N-(5-Phospho-D-ribosyl)anthranilate | cytosol | 2.4.2.18 | 656388.3.4769_2_5.peg | -
phosphoribosylanthranilate isomerase | N-(5-Phospho-D-ribosyl)anthranilate <-> 1-(2-Carboxyphenylamino)-1-deoxy-D-ribulose 5-phosphate | cytosol | 5.3.1.24 | 656388.3.4770_9_6.peg | -
indole-3-glycerol-phosphate synthase | 1-(2-Carboxyphenylamino)-1-deoxy-D-ribulose 5-phosphate + proton -> C-(3-Indolyl)-glycerol 3-phosphate + Carbon dioxide + Water | cytosol | 4.1.1.48 | 656388.3.4770_9_6.peg | -
tryptophan synthase (indoleglycerol phosphate) | C-(3-Indolyl)-glycerol 3-phosphate + L-serine -> Glyceraldehyde 3-phosphate + Water + L-tryptophan | cytosol | 4.2.1.20 | 656388.3.4771_11.peg or 656388.3.4772_10.peg | -
(1S,2R)-1-C-(indol-3-yl)glycerol 3-phosphate | C-(3-Indolyl)-glycerol 3-phosphate <-> Glyceraldehyde 3-phosphate + Indole | cytosol | 4.2.1.20 | (ERKG_RS02160 and ERKG_RS02155) or ERKG_RS20545 | -
tryptophan synthase (indole) | Indole + L-serine -> Water + L-tryptophan | cytosol | 4.2.1.122, 4.2.1.20 | (ERKG_RS02155 and ERKG_RS02160) or ERKG_RS20545 | -
L-Tryptophan Decarboxy-Lyase | proton + L-tryptophan -> Carbon dioxide + Tryptamine | cytosol | 4.1.1.28 | WP_001005584.1 or ERKG_RS03720 | -
Tryptophan 2-monooxygenase | O2 + L-tryptophan -> Carbon dioxide + Water + Indole-3-acetamide | cytosol | 1.13.12.3 | - | -
Tryptophanase (L-tryptophan) irreversible | Water + L-tryptophan -> Indole + Ammonium + Pyruvate | cytosol | - | - | -
anthranilate synthase 2 | chorismate + Ammonium -> anthranilate + Water + proton + Pyruvate | cytosol | 4.1.3.27 | (ERKG_RS02175 and ERKG_RS02170) or (ERKG_RS20435 or WP_000052170.1) | -
5-(2-Formylethyl)-4,6-dihydroxypicolinate: NADP+ Oxidoreductase | 5-(beta-Formylethyl)-4,6-dihydroxypicolinate + Water + Nicotinamide adenine dinucleotide phosphate <-> 5-(beta-Carboxyethyl)-4,6-dihydroxypicolinate + 2 proton + Nicotinamide adenine dinucleotide phosphate - reduced | cytosol | - | WP_000799949.1 or ERKG_RS07240 or WP_001289178.1 | -
5-(2-Formylethyl)-4,6-dihydroxypicolinate: NAD+ Oxidoreductase | 5-(beta-Formylethyl)-4,6-dihydroxypicolinate + Water + Nicotinamide adenine dinucleotide <-> 5-(beta-Carboxyethyl)-4,6-dihydroxypicolinate + 2 proton + Nicotinamide adenine dinucleotide - reduced | cytosol | - | WP_001289178.1 or ERKG_RS07240 or WP_000799949.1 | -
Catalase | 2 3-hydroxyanthranilate + 4 O2 -> Cinnavalininate + 2 Hydrogen peroxide + 4 proton + 2 superoxide | cytosol | 1.11.1.6 | ERKG_RS18620 or ERKG_RS03785 | -
Picolinic Acid Decarboxylase | cis,cis-2-amino-3-(3-oxoprop-1-enyl)but-2-enedioate + proton -> 2-aminomuconate 6-semialdehyde(1-) + Carbon dioxide | cytosol | 4.1.1.45 | WP_001309803.1 | -